Nicotinate and nicotinamide metabolism in Rhodopseudomonas palustris CGA009
Subsystem of Rhodopseudomonas palustris CGA009 (ModelSEED/ProjectNotebooks), a genome-scale metabolic model of Rhodopseudomonas palustris CGA009. It holds 12 reactions and 11 genes.
The model file names no subsystems; reactions are grouped by the subsystem or pathway that their identifiers have in BiGG, VMH, KEGG or MetaCyc, so a group may be only a fragment of its pathway.

reaction | equation | compartment | EC | gene rule | PMID
L-aspartate oxidase | O2 + L-Aspartate => Iminoaspartate + H2O2 + H+ | cytosol | 1.4.3.16 | peg_1049 | -
quinolinate synthase | Iminoaspartate + Glycerone-phosphate => Phosphate + 2 H2O + Quinolinate + H+ | cytosol | 2.5.1.72 | peg_1050 | -
Nicotinate-nucleotide:pyrophosphate phosphoribosyltransferase | Quinolinate + 2 H+ + PRPP => CO2 + Nicotinate ribonucleotide + PPi | cytosol | 2.4.2.19 | peg_1048 | -
Nicotinate D-ribonucleotide:pyrophosphate phosphoribosyltransferase | Nicotinate ribonucleotide + PPi <=> Niacin + H+ + PRPP | cytosol | 2.4.2.11 | GAP | -
ATP:nicotinamide-nucleotide adenylyltransferase | ATP + Nicotinate ribonucleotide <=> Deamido-NAD + PPi | cytosol | 2.7.7.1, 2.7.7.18 | peg_162 | -
Deamino-NAD+:ammonia ligase (AMP-forming) | ATP + Deamido-NAD + NH3 => AMP + NAD + PPi | cytosol | 6.3.1.5, 6.3.5.1 | peg_1974 | -
Deamido-NAD+:L-glutamine amido-ligase (AMP-forming) | L-Glutamine + ATP + H2O + Deamido-NAD => AMP + NAD + L-Glutamate + PPi | cytosol | 6.3.5.1 | peg_1974 | -
Nicotinate D-ribonucleotide phosphohydrolase | H2O + Nicotinate ribonucleotide => Phosphate + Nicotinate D-ribonucleoside + H+ | cytosol | 3.1.3.5 | peg_952 | -
Nicotinamide ribonucleotide phosphohydrolase | H2O + Nicotinamide ribonucleotide => Phosphate + N-Ribosylnicotinamide + H+ | cytosol | 3.1.3.5 | peg_952 | -
ATP:nicotinamide-nucleotide adenylyltransferase | ATP + Nicotinamide ribonucleotide <=> NAD + PPi | cytosol | 2.7.7.1, 2.7.7.18 | peg_162 | -
ATP:NAD+ 2'-phosphotransferase | ATP + NAD <=> NADP + ADP | cytosol | 2.7.1.23 | peg_3356 | -
NADPH:NAD+ oxidoreductase (B-specific) | NADPH + NAD <=> NADH + NADP | cytosol | 1.6.1.1, 1.6.1.2, 1.6.1.3 | peg_4159 and peg_4161 and peg_4160 | -